Protein Acetylation and Deacetylation in Bacteria|Methylcitrate cycle|Ketoisovalerate oxidoreductase|Pyruvate metabolism II: acetyl-CoA, acetogenesis from pyruvate in an organism or community that the file does not name
Subsystem of AAA278I18Balanced (celawson87/reverseEcology), a genome-scale metabolic model of an organism or community that the file does not name. It holds 3 reactions and 1 gene.

- CoA + Acetate + H+ + ATP <-> PPi + AMP + Acetyl-CoA in the cytoplasm. Acetate:CoA ligase (AMP-forming) (EC 6.2.1.1), encoded by kb|g.236175.CDS.739.
- H+ + ATP + Propionate -> PPi + Propionyladenylate in the cytoplasm. Propanoate:CoA ligase (AMP-forming) (EC 6.2.1.1, 6.2.1.17), encoded by kb|g.236175.CDS.739.
- CoA + Propionyladenylate -> Propionyl-CoA + AMP in the cytoplasm. Propinol adenylate:CoA ligase (AMP-forming) (EC 6.2.1.1, 6.2.1.17), encoded by kb|g.236175.CDS.739.